eciSM966 (ecModels, model): Tryptophan metabolism
Organism: an organism that the file does not name
18 reactions and 7 genes.

1. Indole-3-acetamide amidohydrolase, EC 3.5.1.4
   (indol-3-yl)acetamide + H2O => ammonium + indole-3-acetate  (cytoplasm)
   Genes: KLMA_50328 or amdS or amdS or amdS

2. substrate,reduced-flaboprotein:oxygen oxidoreductase (RH-hydroxylating or -epoxidizing), EC 1.14.14.1
   melatonin + oxygen + reduced flavoprotein => 6-hydroxymelatonin + H2O + oxidized flavoprotein  (cytoplasm)
   Genes: DIT2

3. substrate,reduced-flaboprotein:oxygen oxidoreductase (RH-hydroxylating or -epoxidizing), EC 1.14.14.1
   melatonin + oxygen + reduced flavoprotein => 6-hydroxymelatonin + H2O + oxidized flavoprotein  (endoplasmic Reticulum)
   Genes: DIT2

4. 3-Hydroxy-L-kynurenine:2-oxoglutarate aminotransferase (No1)
   2-oxoglutarate + 3-hydroxy-L-kynurenine + 3.6216e-05 prot_W0TD28 => 4-(2-amino-3-hydroxyphenyl)-2,4-dioxobutanoate + L-glutamate  (cytoplasm)
   Genes: BNA3

5. L-Kynurenine:2-oxoglutarate aminotransferase (reversible) (No1)
   4-(2-aminophenyl)-2,4-dioxobutanoate + L-glutamate + 1.8038e-07 prot_W0TD28 => 2-oxoglutarate + H+ + L-kynurenine  (cytoplasm)
   Genes: BNA3

6. L-Kynurenine:2-oxoglutarate aminotransferase (No1)
   2-oxoglutarate + H+ + L-kynurenine + 1.382e-06 prot_W0TD28 => 4-(2-aminophenyl)-2,4-dioxobutanoate + L-glutamate  (cytoplasm)
   Genes: BNA3

7. L-Tryptophan:2-oxoglutarate aminotransferase (reversible) (arm)
   indole-3-pyruvate + L-glutamate => pmet_r_0810_REV  (cytoplasm)
   Genes: ARO8 or ARO8

8. L-Tryptophan:2-oxoglutarate aminotransferase (reversible) (No1)
   2.3148e-07 prot_W0T517 + pmet_r_0810_REV => 2-oxoglutarate + L-tryptophan  (cytoplasm)
   Genes: ARO8

9. L-Tryptophan:2-oxoglutarate aminotransferase (arm)
   2-oxoglutarate + L-tryptophan => pmet_r_0810  (cytoplasm)
   Genes: ARO8 or ARO8

10. L-Tryptophan:2-oxoglutarate aminotransferase (No1)
   7.9365e-07 prot_W0T517 + pmet_r_0810 => indole-3-pyruvate + L-glutamate  (cytoplasm)
   Genes: ARO8

11. L-Tryptophan:2-oxoglutarate aminotransferase (No2)
   7.9365e-07 prot_W0TBP5 + pmet_r_0810 => indole-3-pyruvate + L-glutamate  (cytoplasm)
   Genes: ARO8

12. L-Tryptophan -tRNA(Trp) ligase (AMP-forming) (arm)
   ATP + L-tryptophan + tRNA(Trp), cytoplasmic => pmet_r_0811  (cytoplasm)
   Genes: MSW1 or WRS1

13. L-Tryptophan -tRNA(Trp) ligase (AMP-forming) (No1)
   pmet_r_0811 + 0.00019841 prot_W0T8B7 => AMP + diphosphate + Trp-tRNA(Trp)  (cytoplasm)
   Genes: MSW1

14. L-Tryptophan -tRNA(Trp) ligase (AMP-forming) (No2)
   pmet_r_0811 + 0.00019841 prot_W0TD16 => AMP + diphosphate + Trp-tRNA(Trp)  (cytoplasm)
   Genes: WRS1

15. L-Tryptophan:2-oxoglutarate aminotransferase (reversible) (No2)
   2.3148e-07 prot_W0TBP5 + pmet_r_0810_REV => 2-oxoglutarate + L-tryptophan  (cytoplasm)
   Genes: ARO8

16. 3-Hydroxy-L-kynurenine:2-oxoglutarate aminotransferase (No1)
   2-oxoglutarate [mitochondrion] + 3-hydroxy-L-kynurenine [mitochondrion] + 3.6216e-05 prot_W0TD28 [cytoplasm] => 4-(2-amino-3-hydroxyphenyl)-2,4-dioxobutanoate [mitochondrion] + L-glutamate [mitochondrion]
   Genes: BNA3

17. L-Kynurenine:2-oxoglutarate aminotransferase (reversible) (No1)
   4-(2-aminophenyl)-2,4-dioxobutanoate [mitochondrion] + L-glutamate [mitochondrion] + 1.8038e-07 prot_W0TD28 [cytoplasm] => 2-oxoglutarate [mitochondrion] + H+ [mitochondrion] + L-kynurenine [mitochondrion]
   Genes: BNA3

18. L-Kynurenine:2-oxoglutarate aminotransferase (No1)
   2-oxoglutarate [mitochondrion] + H+ [mitochondrion] + L-kynurenine [mitochondrion] + 1.382e-06 prot_W0TD28 [cytoplasm] => 4-(2-aminophenyl)-2,4-dioxobutanoate [mitochondrion] + L-glutamate [mitochondrion]
   Genes: BNA3

Genes: KLMA_50328, amdS, DIT2, BNA3, ARO8, MSW1, WRS1